# Cardiolipin Biosynthesis CL(18:1(9Z)/18:2(9Z,12Z)/20:1(11Z)/22:0) (SMP0081645, PW082661)

Organism: Arabidopsis thaliana
Category: Metabolic

## Reactions
1. NADH + Dihydroxyacetone phosphate + Hydrogen Ion => NAD + Glycerol 3-phosphate; catalysed by Glycerol-3-phosphate dehydrogenase [NAD(+)], chloroplastic (DHAPRD)
2. Oleoyl-CoA + Glycerol 3-phosphate => Coenzyme A + LPA(18:1(9Z)/0:0); catalysed by glycerol-3-phosphate acyltransferase 1 (GPAT1)
3. Linoleoyl-CoA + LPA(18:1(9Z)/0:0) => Coenzyme A + PA(18:1(9Z)/18:2(9Z,12Z)); catalysed by 1-acyl-sn-glycerol-3-phosphate acyltransferase 3 (LPAT3)
4. Transport: PA(18:1(9Z)/18:2(9Z,12Z)) [Mitochondrial Outer Membrane] => PA(18:1(9Z)/18:2(9Z,12Z)) [Mitochondrial Inner Membrane]
5. Cytidine triphosphate + PA(18:1(9Z)/18:2(9Z,12Z)) => CDP-DG(18:1(9Z)/18:2(9Z,12Z)) + Pyrophosphate; catalysed by Phosphatidate cytidylyltransferase 1 (CDS1); EC 2.7.7.41
6. CDP-DG(18:1(9Z)/18:2(9Z,12Z)) + Glycerol 3-phosphate => Cytidine monophosphate + PGP(18:1(9Z)/18:2(9Z,12Z)); catalysed by CDP-diacylglycerol--glycerol-3-phosphate 3-phosphatidyltransferase 1, chloroplastic (PGP1); EC 2.7.8.5
7. Water + PGP(18:1(9Z)/18:2(9Z,12Z)) => PG(18:1(9Z)/18:2(9Z,12Z)) + Phosphate; catalysed by Putative dual specificity protein phosphatase DSP8 (AT2G35680)
8. PG(18:1(9Z)/18:2(9Z,12Z)) + CDP-DG(20:1(11Z)/22:0) => Cytidine monophosphate + CL(18:1(9Z)/18:2(9Z,12Z)/20:1(11Z)/22:0); catalysed by Cardiolipin synthase (CMP-forming), mitochondrial (CLS)

## Linked pathways
Glycolysis via Dihydroxyacetone phosphate

## Proteins
Cardiolipin synthase (CMP-forming), mitochondrial (CLS, Q93YW7); Phosphatidate cytidylyltransferase 1 (CDS1, O04928); 1-acyl-sn-glycerol-3-phosphate acyltransferase 3 (LPAT3, Q9SYC8); Putative dual specificity protein phosphatase DSP8 (AT2G35680, Q9ZQP1); glycerol-3-phosphate acyltransferase 1 (GPAT1, Q9SHJ5); CDP-diacylglycerol--glycerol-3-phosphate 3-phosphatidyltransferase 1, chloroplastic (PGP1, O80952); Glycerol-3-phosphate dehydrogenase [NAD(+)] 1, chloroplastic (DHAPRD, Q9SCX9)

## Metabolites
CDP-DG(18:1(9Z)/18:2(9Z,12Z)); CDP-DG(20:1(11Z)/22:0); CL(18:1(9Z)/18:2(9Z,12Z)/20:1(11Z)/22:0); Coenzyme A; Cytidine monophosphate; Cytidine triphosphate; Dihydroxyacetone phosphate; Glycerol 3-phosphate; Hydrogen Ion; LPA(18:1(9Z)/0:0); Linoleoyl-CoA; NAD; NADH; Oleoyl-CoA; PA(18:1(9Z)/18:2(9Z,12Z)); PG(18:1(9Z)/18:2(9Z,12Z)); PGP(18:1(9Z)/18:2(9Z,12Z)); Phosphate; Pyrophosphate; Water

## Summary
Cardiolipin (CL) is an important component of the inner mitochondrial membrane, and it is essential for the optimal function of numerous enzymes that are involved in mitochondrial energy metabolism (Wikipedia). Cardiolipin biosynthesis occurs mainly in the mitochondria. All membrane-localized enzymes are coloured dark green in the image. First, dihydroxyacetone phosphate (or glycerone phosphate) from glycolysis is used by the chloroplastic enzyme glycerol-3-phosphate dehydrogenase [NAD(+)] to synthesize sn-glycerol 3-phosphate. Second, the mitochondrial enzyme glycerol-3-phosphate acyltransferase esterifies an acyl-group to the sn-1 position of sn-glycerol 3-phosphate to form 1-acyl-sn-glycerol 3-phosphate (lysophosphatidic acid or LPA). Third, the enzyme 1-acyl-sn-glycerol-3-phosphate acyltransferase converts LPA into phosphatidic acid (PA or 1,2-diacyl-sn-glycerol 3-phosphate) by esterifying an acyl-group to the sn-2 position of the glycerol backbone. PA is then transferred to the inner mitochondrial membrane to continue cardiolipin synthesis. Fourth, magnesium-dependent phosphatidate cytidylyltransferase catalyzes the conversion of PA into CDP-diacylglycerol. Fifth, CDP-diacylglycerol--glycerol-3-phosphate 3-phosphatidyltransferase synthesizes phosphatidylglycerophosphate (PGP). Sixth, phosphatidylglycerophosphatase and protein-tyrosine phosphatase dephosphorylates PGP to form phosphatidylglycerol (PG). Last, cardiolipin synthase catalyzes the synthesis of cardiolipin by transferring a phosphatidyl group from a second CDP-diacylglycerol to PG. It requires a divalent metal cation cofactor.